One subsystem of Path2Models BMID000000142163, a genome-scale metabolic model of Turneriella parva (strain ATCC BAA-1111 / DSM 21527 / NCTC 11395 / H): 13 reactions and 12 genes.
The model assigns no subsystems; reactions are grouped by the KEGG pathway of their KEGG reaction, so a group may be only a fragment of its pathway. Arrows are two-way because the pipeline did not curate directions.

1. D-glycero-beta-D-manno-heptose-7-phosphate aldose-ketose-isomerase, EC 5.3.1.28
   sedoheptulose 7-phosphate(2-) ⇌ D-glycero-beta-D-manno-heptose 7-phosphate  (intracellular)
   Genes: Turpa_0503
   KEGG R05645

2. R05146, EC 2.3.1.-
   (KDO)2-(lauroyl)-lipid IVA + holo-[acyl-carrier protein] ⇌ a dodecanoyl-[acp] + (KDO)2-lipid IVA  (intracellular)
   Genes: Turpa_0179
   KEGG R05146

3. CMP-3-deoxy-D-manno-oct-2-ulosonate:(KDO)-lipid IVA 3-deoxy-D-manno-oct-2-ulosonate transferase, EC 2.4.99.13
   H(+) + CMP + (KDO)2-lipid IVA ⇌ (KDO)-lipid IVA + CMP-3-deoxy-D-manno-octulosonate  (intracellular)
   Genes: Turpa_1935
   KEGG R05074, R06285

4. CTP:3-deoxy-D-manno-octulosonate cytidylyltransferase, EC 2.7.7.38
   H(+) + diphosphate(3-) + CMP-3-deoxy-D-manno-octulosonate ⇌ CTP(3-) + 3-deoxy-D-manno-octulosonate  (intracellular)
   Genes: Turpa_3773
   KEGG R03351

5. CMP-3-deoxy-D-manno-oct-2-ulosonate:lipid IVA 3-deoxy-D-manno-oct-2-ulosonate transferase, EC 2.4.99.12
   H(+) + (KDO)-lipid IVA + CMP ⇌ lipid IVA(4-) + CMP-3-deoxy-D-manno-octulosonate  (intracellular)
   Genes: Turpa_1935
   KEGG R04658

6. ATP:2,3,2',3'-tetrakis(3-hydroxytetradecanoyl)-D-glucosaminyl-beta-D-1,6-glucosaminyl-alpha-phosphate 4-O'-phosphotransferase, EC 2.7.1.130
   H(+) + lipid IVA(4-) + ADP ⇌ lipid A disaccharide + ATP  (intracellular)
   Genes: Turpa_2244
   KEGG R04657

7. UDP-2,3-bis(3-hydroxytetradecanoyl)glucosamine:2,3-bis-(3-hydroxytetradecanoyl)-alpha-D-glucosaminyl-1-phosphate 2,3-bis(3-hydroxytetradecanoyl)-glucosaminyltransferase, EC 2.4.1.182
   H(+) + lipid A disaccharide + UDP ⇌ UDP-2,3-bis(3-hydroxytetradecanoyl)-D-glucosamine(2-) + lipid X(2-)  (intracellular)
   Genes: Turpa_0215
   KEGG R04606

8. (3R)-3-hydroxymyristoyl-[acyl-carrier protein]:UDP-3-O-[(3R)-3-hydroxymyristoyl]-alpha-D-glucosamine N-acetyltransferase, EC 2.3.1.191
   UDP-2,3-bis(3-hydroxytetradecanoyl)-D-glucosamine(2-) + holo-[acyl-carrier protein] ⇌ (3R)-3-Hydroxytetradecanoyl-[acyl-carrier protein] + UDP-3-O-[(3R)-3-hydroxytetradecanoyl]-D-glucosamine(1-)  (intracellular)
   Genes: Turpa_1798 or Turpa_2869
   KEGG R04550

9. (R)-3-Hydroxytetradecanoly-[acyl-carrier-protein]:UDP-N-acetyl-glucosamine 3-O-(3-hydroxytetradecanoyl)transferase, EC 2.3.1.129
   UDP-3-O-[(3R)-3-hydroxytetradecanoyl]-N-acetyl-alpha-D-glucosamine + holo-[acyl-carrier protein] ⇌ (3R)-3-Hydroxytetradecanoyl-[acyl-carrier protein] + UDP-N-acetyl-alpha-D-glucosamine(2-)  (intracellular)
   Genes: Turpa_0247
   KEGG R04567

10. UDP-3-O-[(3R)-3-hydroxymyristoyl]-N-acetylglucosamine amidohydrolase, EC 3.5.1.108
   H2O + UDP-3-O-[(3R)-3-hydroxytetradecanoyl]-N-acetyl-alpha-D-glucosamine ⇌ UDP-3-O-[(3R)-3-hydroxytetradecanoyl]-D-glucosamine(1-) + acetate  (intracellular)
   Genes: Turpa_3872
   KEGG R04587

11. ADP-D-glycero-D-manno-heptose 6-epimerase, EC 5.1.3.20
   ADP-D-glycero-D-manno-heptose(2-) ⇌ ADP-L-glycero-beta-D-manno-heptose  (intracellular)
   Genes: Turpa_0140
   KEGG R05176

12. phosphoenolpyruvate:D-arabinose-5-phosphate C-(1-carboxyvinyl)transferase (phosphate-hydrolysing, 2-carboxy-2-oxoethyl-forming), EC 2.5.1.55, 4.1.2.16
   D-arabinose 5-phosphate + H2O + phosphoenolpyruvate ⇌ 8-phosphonato-3-deoxy-D-manno-oct-2-ulosonate(3-) + phosphate  (intracellular)
   Genes: Turpa_3975
   KEGG R03254

13. D-glycero-alpha-D-manno-heptose 7-phosphate aldose-ketose-isomerase, EC 5.3.1.28
   sedoheptulose 7-phosphate(2-) ⇌ D-glycero-alpha-D-manno-heptose 7-phosphate  (intracellular)
   Genes: Turpa_0503
   KEGG R09769

Subsystem: Lipopolysaccharide biosynthesis